cyanuric acid degradation II in an organism or community that the file does not name
Subsystem of bin_010 (David-Lee86/min-com-choc), a genome-scale metabolic model of an organism or community that the file does not name. It holds 5 reactions and 2 genes.

reaction | equation | compartment | EC | gene rule | PMID
RXN-20062 | cyanuric acid + H2O -> 1-carboxybiuret + H+ | cytosol | - | - | -
RXN-20066 | 1-carboxybiuret + H+ -> biuret + CO2 | cytosol | - | - | -
RXN-8930: biuret amidohydrolase | biuret + H2O -> urea-1-carboxylate + ammonium | cytosol | - | (bin_010_contig26_140472_141083_+) or (bin_010_contig26_141325_141561_+) | -
RXN-20065 | urea-1-carboxylate + H2O -> 2 carbamate + H+ | cytosol | - | - | -
RXN0-5222: cyanase | carbamate + 2 H+ -> CO2 + ammonium | cytosol | - | - | -